Model exported by TranSyT software (ecunha1996/transyt_paper): Reactions with no subsystem
Organism: Escherichia coli str. K-12 substr. MG1655
28 reactions and 6 genes.

- (CH3)3NO + H+ + Menaquinol 8 => H2O + (CH3)3N + Menaquinone 8 in the external. TO6900010, encoded by torD and torA and torC.
- Ni2+ [internal] + Hg2+ [external] + ATP [internal] + H2O [internal] => Hg2+ [internal] + H+ [internal] + Ni2+ [external] + ADP [internal] + Phosphate [internal]. TZ3101381, encoded by zntA.
- Hg2+ [internal] + ATP [internal] + Ni2+ [external] + H2O [internal] => Ni2+ [internal] + Hg2+ [external] + H+ [internal] + ADP [internal] + Phosphate [internal]. TZ3101457, encoded by zntA.
- Ni2+ [internal] + ATP [internal] + Co2+ [external] + H2O [internal] => H+ [internal] + Ni2+ [external] + Phosphate [internal] + ADP [internal] + Co2+ [internal]. TZ3101387, encoded by zntA.
- ATP [internal] + Co2+ [internal] + H2O [internal] + Cd2+ [external] => Cd2+ [internal] + H+ [internal] + Co2+ [external] + Phosphate [internal] + ADP [internal]. TZ3100011, encoded by zntA.
- Cd2+ [internal] + ATP [internal] + Co2+ [external] + H2O [internal] => H+ [internal] + ADP [internal] + Phosphate [internal] + Co2+ [internal] + Cd2+ [external]. TZ3100008, encoded by zntA.
- ATP [internal] + Co2+ [internal] + Zn2+ [external] + H2O [internal] => H+ [internal] + Co2+ [external] + ADP [internal] + Phosphate [internal] + Zn2+ [internal]. TZ3100010, encoded by zntA.
- Hg2+ [external] + ATP [internal] + Zn2+ [internal] + H2O [internal] => Hg2+ [internal] + H+ [internal] + ADP [internal] + Phosphate [internal] + Zn2+ [external]. TZ3101386, encoded by zntA.
- Ni2+ [internal] + ATP [internal] + Zn2+ [external] + H2O [internal] => H+ [internal] + Ni2+ [external] + Phosphate [internal] + ADP [internal] + Zn2+ [internal]. TZ3101383, encoded by zntA.
- Ni2+ [external] + ATP [internal] + Zn2+ [internal] + H2O [internal] => Ni2+ [internal] + H+ [internal] + ADP [internal] + Phosphate [internal] + Zn2+ [external]. TZ3101460, encoded by zntA.
- Cd2+ [internal] + ATP [internal] + Zn2+ [external] + H2O [internal] => H+ [internal] + Zn2+ [internal] + Phosphate [internal] + ADP [internal] + Cd2+ [external]. TZ3100015, encoded by zntA.
- ATP [internal] + Co2+ [external] + Zn2+ [internal] + H2O [internal] => H+ [internal] + Phosphate [internal] + Co2+ [internal] + ADP [internal] + Zn2+ [external]. TZ3100215, encoded by zntA.
- ATP [internal] + Zn2+ [external] + Cu2+ [internal] + H2O [internal] => H+ [internal] + Phosphate [internal] + Zn2+ [internal] + ADP [internal] + Cu2+ [external]. TZ3101456, encoded by zntA.
- ATP [internal] + Zn2+ [internal] + H2O [internal] + Cd2+ [external] => Cd2+ [internal] + H+ [internal] + ADP [internal] + Phosphate [internal] + Zn2+ [external]. TZ3100216, encoded by zntA.
- Hg2+ [internal] + ATP [internal] + Zn2+ [external] + H2O [internal] => H+ [internal] + Hg2+ [external] + Phosphate [internal] + Zn2+ [internal] + ADP [internal]. TZ3101463, encoded by zntA.
- Hg2+ [external] + ATP [internal] + Cu2+ [internal] + H2O [internal] => Hg2+ [internal] + H+ [internal] + ADP [internal] + Phosphate [internal] + Cu2+ [external]. TZ3101469, encoded by zntA.
- Hg2+ [internal] + ATP [internal] + H2O [internal] + Cd2+ [external] => Cd2+ [internal] + Hg2+ [external] + H+ [internal] + ADP [internal] + Phosphate [internal]. TZ3101470, encoded by zntA.
- Hg2+ [external] + ATP [internal] + Co2+ [internal] + H2O [internal] => Hg2+ [internal] + H+ [internal] + Co2+ [external] + ADP [internal] + Phosphate [internal]. TZ3101391, encoded by zntA.
- Hg2+ [internal] + ATP [internal] + Co2+ [external] + H2O [internal] => H+ [internal] + Hg2+ [external] + Co2+ [internal] + ADP [internal] + Phosphate [internal]. TZ3101468, encoded by zntA.
- Ni2+ [external] + ATP [internal] + Co2+ [internal] + H2O [internal] => Ni2+ [internal] + H+ [internal] + Co2+ [external] + ADP [internal] + Phosphate [internal]. TZ3101464, encoded by zntA.
- ATP [internal] + Co2+ [external] + Cu2+ [internal] + H2O [internal] => H+ [internal] + ADP [internal] + Phosphate [internal] + Co2+ [internal] + Cu2+ [external]. TZ3101462, encoded by zntA.
- Ni2+ [internal] + ATP [internal] + H2O [internal] + Cd2+ [external] => Cd2+ [internal] + H+ [internal] + Ni2+ [external] + ADP [internal] + Phosphate [internal]. TZ3101392, encoded by zntA.
- Cd2+ [internal] + ATP [internal] + Ni2+ [external] + H2O [internal] => Ni2+ [internal] + H+ [internal] + ADP [internal] + Phosphate [internal] + Cd2+ [external]. TZ3101459, encoded by zntA.
- ATP [internal] + Cu2+ [internal] + H2O [internal] + Cd2+ [external] => Cd2+ [internal] + H+ [internal] + ADP [internal] + Phosphate [internal] + Cu2+ [external]. TZ3101466, encoded by zntA.
- Cd2+ [internal] + Hg2+ [external] + ATP [internal] + H2O [internal] => Hg2+ [internal] + H+ [internal] + Phosphate [internal] + ADP [internal] + Cd2+ [external]. TZ3101394, encoded by zntA.
- ATP [internal] + Ni2+ [external] + H2O [internal] + Mg [internal] => Ni2+ [internal] + H+ [internal] + Mg [external] + Phosphate [internal] + ADP [internal]. TZ3101452, encoded by mgtA.
- ATP [internal] + Ni2+ [external] + H2O [internal] + Cu2+ [internal] => Ni2+ [internal] + H+ [internal] + Phosphate [internal] + ADP [internal] + Cu2+ [external]. TZ3101461, encoded by zntA.
- CPD0-2380 => CPD0-2380 in the internal. TI0024493, encoded by tehA.

Genes: zntA, tehA, mgtA, torD, torA, torC